AGORA 1.03 Acinetobacter haemolyticus NIPH 261: Unassigned
Organism: Acinetobacter haemolyticus NIPH 261
5 reactions and 7 genes.

1. Propanoate:CoA ligase (AMP-forming) irreversible (r0318i)
   ATP + proton + propionate -> Propinol adenylate + Diphosphate  (cytosol)
   Genes: g.31235.CDS.3025 or g.31235.CDS.678

2. Propinol Adenylate:Coa Ligase (AMP-Forming) Ec:6.2.1.17 Ec:6.2.1.1 (r0220)
   Propinol adenylate + Coenzyme A <-> AMP + proton + Propanoyl-CoA  (cytosol)
   Genes: g.31235.CDS.678 or g.31235.CDS.3025

3. D-Glyceraldehyde:NAD+ Oxidoreductase Ec:1.2.1.3 (r0392)
   D-Glyceraldehyde + Water + Nicotinamide adenine dinucleotide <-> D-glycerate + 2 proton + Nicotinamide adenine dinucleotide - reduced  (cytosol)
   Genes: g.31235.CDS.591 or g.31235.CDS.2004 or g.31235.CDS.1369

4. Isocitrate:NADP+ Oxidoreductase (Decarboxylating) Ec:1.1.1.42 (r0422)
   Isocitrate + Nicotinamide adenine dinucleotide phosphate <-> oxalatosuccinate(3-) + proton + Nicotinamide adenine dinucleotide phosphate - reduced  (cytosol)
   Genes: g.31235.CDS.2022 or g.31235.CDS.2559

5. Oxalosuccinate:NADP+ Oxidoreductase (Decarboxylating) Ec:1.1.1.42 (r0082)
   oxalatosuccinate(3-) + proton -> 2-Oxoglutarate + carbon dioxide  (cytosol)
   Genes: g.31235.CDS.2559 or g.31235.CDS.2022

Genes: g.31235.CDS.2559, g.31235.CDS.2022, g.31235.CDS.678, g.31235.CDS.3025, g.31235.CDS.591, g.31235.CDS.2004, g.31235.CDS.1369